Pyrimidine metabolism in Latilactobacillus curvatus
Subsystem of Latilactobacillus_curvatus_ELA204098__testmultiplegenomes.RAST.fbamodel (TheMEMOLab/SalmonMicrobialGenomeAtlas_SMGA), a genome-scale metabolic model of Latilactobacillus curvatus. It holds 49 reactions and 28 genes.
The model file names no subsystems; reactions are grouped by the subsystem or pathway that their identifiers have in BiGG, VMH, KEGG or MetaCyc, so a group may be only a fragment of its pathway.

1. ATP:CMP phosphotransferase (rxn00364_c0), EC 2.7.4.14, 2.7.4.25
   ATP + CMP + H+ ⇌ ADP + CDP  (cytosol_0)
   Genes: Latilactobacillus_curvatus_ELA204098__testmultiplegenomes.RAST.CDS.54

2. 2'-Deoxycytidine diphosphate:oxidized-thioredoxin 2'-oxidoreductase (rxn06076_c0), EC 1.17.4.1
   CDP + trdrd → H2O + dCDP + trdox  (cytosol_0)
   Genes: Latilactobacillus_curvatus_ELA204098__testmultiplegenomes.RAST.CDS.130 and Latilactobacillus_curvatus_ELA204098__testmultiplegenomes.RAST.CDS.129 and Latilactobacillus_curvatus_ELA204098__testmultiplegenomes.RAST.CDS.908

3. ATP dCMP phosphotransferase (rxn01219_c0), EC 2.7.4.14, 2.7.4.25
   ATP + H+ + dCMP ⇌ ADP + dCDP  (cytosol_0)
   Genes: Latilactobacillus_curvatus_ELA204098__testmultiplegenomes.RAST.CDS.54

4. dCTP:cytidine 5'-phosphotransferase (rxn01705_c0), EC 2.7.1.48
   dCTP + Cytidine ⇌ CMP + H+ + dCDP  (cytosol_0)
   Genes: Latilactobacillus_curvatus_ELA204098__testmultiplegenomes.RAST.CDS.728

5. dCTP:uridine 5'-phosphotransferase (rxn01674_c0), EC 2.7.1.48
   Uridine + dCTP ⇌ H+ + UMP + dCDP  (cytosol_0)
   Genes: Latilactobacillus_curvatus_ELA204098__testmultiplegenomes.RAST.CDS.728

6. dATP:uridine 5'-phosphotransferase (rxn01129_c0), EC 2.7.1.48
   dATP + Uridine ⇌ H+ + UMP + dADP  (cytosol_0)
   Genes: Latilactobacillus_curvatus_ELA204098__testmultiplegenomes.RAST.CDS.728

7. dGTP:uridine 5'-phosphotransferase (rxn01370_c0), EC 2.7.1.48
   dGTP + Uridine ⇌ H+ + UMP + dGDP  (cytosol_0)
   Genes: Latilactobacillus_curvatus_ELA204098__testmultiplegenomes.RAST.CDS.728

8. ATP UMP phosphotransferase (rxn00119_c0), EC 2.7.4.14, 2.7.4.22, 2.7.4.4
   ATP + H+ + UMP ⇌ ADP + UDP  (cytosol_0)
   Genes: Latilactobacillus_curvatus_ELA204098__testmultiplegenomes.RAST.CDS.1232

9. dUTP:uridine 5'-phosphotransferase (rxn01679_c0), EC 2.7.1.48
   Uridine + dUTP ⇌ H+ + UMP + dUDP  (cytosol_0)
   Genes: Latilactobacillus_curvatus_ELA204098__testmultiplegenomes.RAST.CDS.728

10. ITP:uridine 5'-phosphotransferase (rxn00715_c0), EC 2.7.1.48
   ITP + Uridine ⇌ H+ + IDP + UMP  (cytosol_0)
   Genes: Latilactobacillus_curvatus_ELA204098__testmultiplegenomes.RAST.CDS.728

11. ITP:cytidine 5'-phosphotransferase (rxn00707_c0), EC 2.7.1.48
   ITP + Cytidine ⇌ CMP + H+ + IDP  (cytosol_0)
   Genes: Latilactobacillus_curvatus_ELA204098__testmultiplegenomes.RAST.CDS.728

12. dUTP:cytidine 5'-phosphotransferase (rxn01706_c0), EC 2.7.1.48
   dUTP + Cytidine ⇌ CMP + H+ + dUDP  (cytosol_0)
   Genes: Latilactobacillus_curvatus_ELA204098__testmultiplegenomes.RAST.CDS.728

13. ATP dUMP phosphotransferase (rxn01517_c0), EC 2.7.4.4, 2.7.4.9
   ATP + H+ + dUMP ⇌ ADP + dUDP  (cytosol_0)
   Genes: Latilactobacillus_curvatus_ELA204098__testmultiplegenomes.RAST.CDS.956

14. dGTP:cytidine 5'-phosphotransferase (rxn01510_c0), EC 2.7.1.48
   dGTP + Cytidine ⇌ CMP + H+ + dGDP  (cytosol_0)
   Genes: Latilactobacillus_curvatus_ELA204098__testmultiplegenomes.RAST.CDS.728

15. dATP:cytidine 5'-phosphotransferase (rxn01128_c0), EC 2.7.1.48
   dATP + Cytidine ⇌ CMP + H+ + dADP  (cytosol_0)
   Genes: Latilactobacillus_curvatus_ELA204098__testmultiplegenomes.RAST.CDS.728

16. NADPH oxidized thioredoxin oxidoreductase (rxn05289_c0), EC 1.6.4.5, 1.8.1.9
   NADPH + H+ + trdox ⇌ NADP + trdrd  (cytosol_0)
   Genes: Latilactobacillus_curvatus_ELA204098__testmultiplegenomes.RAST.CDS.1581 or Latilactobacillus_curvatus_ELA204098__testmultiplegenomes.RAST.CDS.362

17. 2 Deoxyuridine 5 triphosphate oxydized thioredoxin 2 oxidoreductase (rxn05235_c0), EC 1.17.4.2
   CTP + trdrd → H2O + dCTP + trdox  (cytosol_0)
   Genes: Latilactobacillus_curvatus_ELA204098__testmultiplegenomes.RAST.CDS.1113

18. 2 Deoxyuridine 5 triphosphate oxydized thioredoxin 2 oxidoreductase (rxn05236_c0), EC 1.17.4.2
   UTP + trdrd → H2O + dUTP + trdox  (cytosol_0)
   Genes: Latilactobacillus_curvatus_ELA204098__testmultiplegenomes.RAST.CDS.1113

19. dUTP nucleotidohydrolase (rxn01519_c0), EC 3.6.1.19, 3.6.1.23
   H2O + dUTP → PPi + 2 H+ + dUMP  (cytosol_0)
   Genes: Latilactobacillus_curvatus_ELA204098__testmultiplegenomes.RAST.CDS.254

20. 5,10-Methylenetetrahydrofolate:dUMP C-methyltransferase (rxn01520_c0), EC 2.1.1.45
   5-10-Methylenetetrahydrofolate + dUMP → dTMP + Dihydrofolate  (cytosol_0)
   Genes: Latilactobacillus_curvatus_ELA204098__testmultiplegenomes.RAST.CDS.68

21. ATP:dTMP phosphotransferase (rxn01513_c0), EC 2.7.4.12, 2.7.4.13, 2.7.4.9
   ATP + H+ + dTMP ⇌ ADP + dTDP  (cytosol_0)
   Genes: Latilactobacillus_curvatus_ELA204098__testmultiplegenomes.RAST.CDS.956

22. ATP dTDP phosphotransferase (rxn01512_c0), EC 2.7.4.6
   ATP + dTDP → ADP + TTP  (cytosol_0)
   Genes: unknown gene

23. dTTP:uridine 5'-phosphotransferase (rxn01516_c0), EC 2.7.1.48
   Uridine + TTP → H+ + UMP + dTDP  (cytosol_0)
   Genes: Latilactobacillus_curvatus_ELA204098__testmultiplegenomes.RAST.CDS.728

24. dTTP:cytidine 5'-phosphotransferase (rxn01515_c0), EC 2.7.1.48
   TTP + Cytidine → CMP + H+ + dTDP  (cytosol_0)
   Genes: Latilactobacillus_curvatus_ELA204098__testmultiplegenomes.RAST.CDS.728

25. 2 Deoxyuridine 5 diphosphate oxidized thioredoxin 2 oxidoreductase (rxn06075_c0), EC 1.17.4.1
   UDP + trdrd → H2O + dUDP + trdox  (cytosol_0)
   Genes: Latilactobacillus_curvatus_ELA204098__testmultiplegenomes.RAST.CDS.908 and Latilactobacillus_curvatus_ELA204098__testmultiplegenomes.RAST.CDS.129 and Latilactobacillus_curvatus_ELA204098__testmultiplegenomes.RAST.CDS.130

26. 2'-Deoxycytidine 5'-monophosphate phosphohydrolase (rxn01218_c0), EC 3.1.3.-, 3.1.3.5
   H2O + dCMP → Phosphate + Deoxycytidine  (cytosol_0)
   Genes: Latilactobacillus_curvatus_ELA204098__testmultiplegenomes.RAST.CDS.364

27. dCMP aminohydrolase (rxn01217_c0), EC 3.5.4.12
   H2O + H+ + dCMP → NH3 + dUMP  (cytosol_0)
   Genes: Latilactobacillus_curvatus_ELA204098__testmultiplegenomes.RAST.CDS.1061

28. (S)-Dihydroorotate amidohydrolase (rxn01465_c0), EC 3.5.2.3
   H2O + S-Dihydroorotate ⇌ H+ + N-Carbamoyl-L-aspartate  (cytosol_0)
   Genes: Latilactobacillus_curvatus_ELA204098__testmultiplegenomes.RAST.CDS.117

29. GTP:cytidine 5'-phosphotransferase (rxn00369_c0), EC 2.7.1.-, 2.7.1.48
   GTP + Cytidine → GDP + CMP + H+  (cytosol_0)
   Genes: Latilactobacillus_curvatus_ELA204098__testmultiplegenomes.RAST.CDS.728

30. ATP:deoxyuridine 5'-phosphotransferase (rxn01518_c0), EC 2.7.1.21
   ATP + Deoxyuridine → ADP + H+ + dUMP  (cytosol_0)
   Genes: Latilactobacillus_curvatus_ELA204098__testmultiplegenomes.RAST.CDS.603

31. Uridine ribohydrolase (rxn00797_c0), EC 3.2.2.3, 3.2.2.8
   H2O + Uridine ⇌ Uracil + D-Ribose  (cytosol_0)
   Genes: Latilactobacillus_curvatus_ELA204098__testmultiplegenomes.RAST.CDS.191

32. UMP diphosphate phospho alpha D ribosyltransferase (rxn00711_c0), EC 2.4.2.9
   Uracil + PRPP → PPi + H+ + UMP  (cytosol_0)
   Genes: Latilactobacillus_curvatus_ELA204098__testmultiplegenomes.RAST.CDS.120 and Latilactobacillus_curvatus_ELA204098__testmultiplegenomes.RAST.CDS.598

33. Cytidine ribohydrolase (rxn01541_c0), EC 3.2.2.3, 3.2.2.8
   H2O + Cytidine ⇌ D-Ribose + Cytosine  (cytosol_0)
   Genes: Latilactobacillus_curvatus_ELA204098__testmultiplegenomes.RAST.CDS.191

34. Cytosine aminohydrolase (rxn00717_c0), EC 3.5.4.1
   H2O + H+ + Cytosine → NH3 + Uracil  (cytosol_0)
   Genes: Latilactobacillus_curvatus_ELA204098__testmultiplegenomes.RAST.CDS.674

35. 5-Methylcytosine aminohydrolase (rxn01025_c0), EC 3.5.4.1
   H2O + H+ + 5-Methylcytosine → NH3 + Thymine  (cytosol_0)
   Genes: Latilactobacillus_curvatus_ELA204098__testmultiplegenomes.RAST.CDS.674

36. hydrogen carbonate L glutamine amido ligase ADP forming carbamate phosphorylating (rxn00414_c0), EC 6.3.5.5
   H2O + 2 ATP + L-Glutamine + H2CO3 → 2 ADP + Phosphate + L-Glutamate + 2 H+ + Carbamoylphosphate  (cytosol_0)
   Genes: Latilactobacillus_curvatus_ELA204098__testmultiplegenomes.RAST.CDS.116 and Latilactobacillus_curvatus_ELA204098__testmultiplegenomes.RAST.CDS.115

37. Carbamoyl-phosphate:L-aspartate carbamoyltransferase (rxn01018_c0), EC 2.1.3.2
   L-Aspartate + Carbamoylphosphate → Phosphate + H+ + N-Carbamoyl-L-aspartate  (cytosol_0)
   Genes: Latilactobacillus_curvatus_ELA204098__testmultiplegenomes.RAST.CDS.118

38. ATP:cytidine 5'-phosphotransferase (rxn00365_c0), EC 2.7.1.-, 2.7.1.213, 2.7.1.48
   ATP + Cytidine → ADP + CMP + H+  (cytosol_0)
   Genes: Latilactobacillus_curvatus_ELA204098__testmultiplegenomes.RAST.CDS.728

39. S dihydroorotate NAD plus oxidoreductase (rxn01361_c0), EC 1.3.1.14, 1.3.3.2
   NAD + S-Dihydroorotate ⇌ NADH + H+ + Orotate  (cytosol_0)
   Genes: Latilactobacillus_curvatus_ELA204098__testmultiplegenomes.RAST.CDS.114 or Latilactobacillus_curvatus_ELA204098__testmultiplegenomes.RAST.CDS.113

40. Orotidine 5 phosphate diphosphate phospho alpha D ribosyl transferase (rxn01362_c0), EC 2.4.2.10
   PRPP + Orotate → PPi + H+ + Orotidylic acid  (cytosol_0)
   Genes: Latilactobacillus_curvatus_ELA204098__testmultiplegenomes.RAST.CDS.111

41. orotidine 5 phosphate carboxy lyase UMP forming (rxn00710_c0), EC 4.1.1.23
   H+ + Orotidylic acid → CO2 + UMP  (cytosol_0)
   Genes: Latilactobacillus_curvatus_ELA204098__testmultiplegenomes.RAST.CDS.112

42. ATP:thymidine 5'-phosphotransferase (rxn01143_c0), EC 2.7.1.21
   ATP + Thymidine → ADP + H+ + dTMP  (cytosol_0)
   Genes: Latilactobacillus_curvatus_ELA204098__testmultiplegenomes.RAST.CDS.603

43. GTP:uridine 5'-phosphotransferase (rxn00713_c0), EC 2.7.1.48
   GTP + Uridine → GDP + H+ + UMP  (cytosol_0)
   Genes: Latilactobacillus_curvatus_ELA204098__testmultiplegenomes.RAST.CDS.728

44. ATP:uridine 5'-phosphotransferase (rxn00709_c0), EC 2.7.1.48
   ATP + Uridine → ADP + H+ + UMP  (cytosol_0)
   Genes: Latilactobacillus_curvatus_ELA204098__testmultiplegenomes.RAST.CDS.728

45. ATP UDP phosphotransferase (rxn00117_c0), EC 2.7.4.6
   ATP + UDP → UTP + ADP  (cytosol_0)
   Genes: unknown gene

46. UTP:uridine 5'-phosphotransferase (rxn00712_c0), EC 2.7.1.48
   UTP + Uridine → UDP + H+ + UMP  (cytosol_0)
   Genes: Latilactobacillus_curvatus_ELA204098__testmultiplegenomes.RAST.CDS.728

47. UTP L glutamine amido ligase ADP forming (rxn00412_c0), EC 6.3.4.2
   H2O + ATP + L-Glutamine + UTP → ADP + Phosphate + L-Glutamate + CTP + 2 H+  (cytosol_0)
   Genes: Latilactobacillus_curvatus_ELA204098__testmultiplegenomes.RAST.CDS.1414

48. UTP:ammonia ligase(ADP-forming) (rxn00410_c0), EC 6.3.4.2
   ATP + NH3 + UTP → ADP + Phosphate + CTP + 2 H+  (cytosol_0)
   Genes: Latilactobacillus_curvatus_ELA204098__testmultiplegenomes.RAST.CDS.1414

49. UTP:cytidine 5'-phosphotransferase (rxn00368_c0), EC 2.7.1.48
   UTP + Cytidine → UDP + CMP + H+  (cytosol_0)
   Genes: Latilactobacillus_curvatus_ELA204098__testmultiplegenomes.RAST.CDS.728

Genes: Latilactobacillus_curvatus_ELA204098__testmultiplegenomes.RAST.CDS.54, Latilactobacillus_curvatus_ELA204098__testmultiplegenomes.RAST.CDS.728, Latilactobacillus_curvatus_ELA204098__testmultiplegenomes.RAST.CDS.364, Latilactobacillus_curvatus_ELA204098__testmultiplegenomes.RAST.CDS.1113, Latilactobacillus_curvatus_ELA204098__testmultiplegenomes.RAST.CDS.112, Latilactobacillus_curvatus_ELA204098__testmultiplegenomes.RAST.CDS.674, Latilactobacillus_curvatus_ELA204098__testmultiplegenomes.RAST.CDS.1061, Latilactobacillus_curvatus_ELA204098__testmultiplegenomes.RAST.CDS.111, Latilactobacillus_curvatus_ELA204098__testmultiplegenomes.RAST.CDS.117, Latilactobacillus_curvatus_ELA204098__testmultiplegenomes.RAST.CDS.603, Latilactobacillus_curvatus_ELA204098__testmultiplegenomes.RAST.CDS.120, Latilactobacillus_curvatus_ELA204098__testmultiplegenomes.RAST.CDS.598, Latilactobacillus_curvatus_ELA204098__testmultiplegenomes.RAST.CDS.191, Latilactobacillus_curvatus_ELA204098__testmultiplegenomes.RAST.CDS.1414, Latilactobacillus_curvatus_ELA204098__testmultiplegenomes.RAST.CDS.118, Latilactobacillus_curvatus_ELA204098__testmultiplegenomes.RAST.CDS.116, Latilactobacillus_curvatus_ELA204098__testmultiplegenomes.RAST.CDS.115, Latilactobacillus_curvatus_ELA204098__testmultiplegenomes.RAST.CDS.114, Latilactobacillus_curvatus_ELA204098__testmultiplegenomes.RAST.CDS.113, Latilactobacillus_curvatus_ELA204098__testmultiplegenomes.RAST.CDS.956, Latilactobacillus_curvatus_ELA204098__testmultiplegenomes.RAST.CDS.130, Latilactobacillus_curvatus_ELA204098__testmultiplegenomes.RAST.CDS.129, Latilactobacillus_curvatus_ELA204098__testmultiplegenomes.RAST.CDS.908, Latilactobacillus_curvatus_ELA204098__testmultiplegenomes.RAST.CDS.1232, Latilactobacillus_curvatus_ELA204098__testmultiplegenomes.RAST.CDS.254, Latilactobacillus_curvatus_ELA204098__testmultiplegenomes.RAST.CDS.1581, Latilactobacillus_curvatus_ELA204098__testmultiplegenomes.RAST.CDS.362, Latilactobacillus_curvatus_ELA204098__testmultiplegenomes.RAST.CDS.68